One subsystem of GCA_042849935.1 (dienerlab/2026_strain_course), a genome-scale metabolic model of an organism or community that the file does not name: 13 reactions and 5 genes.

1. Adenosine:phosphate alpha-D-ribosyltransferase, EC 2.4.2.1
   Phosphate + Adenosine <-> Adenine + Ribose 1-phosphate  (cytosol)
   Genes: BAABZL010000001_1_3324 or BAABZL010000001_1_5288

2. Deoxyadenosine:orthophosphate ribosyltransferase, EC 2.4.2.1
   Phosphate + Deoxyadenosine <-> Adenine + deoxyribose-1-phosphate  (cytosol)
   Genes: BAABZL010000001_1_3324 or BAABZL010000001_1_5288

3. Deoxyguanosine:orthophosphate ribosyltransferase, EC 2.4.2.2, 2.4.2.4
   Phosphate + Deoxyguanosine <-> Guanine + deoxyribose-1-phosphate  (cytosol)
   Genes: BAABZL010000001_1_2415 or BAABZL010000001_1_3324 or BAABZL010000001_1_5288

4. GMP:diphosphate 5-phospho-alpha-D-ribosyltransferase, EC 2.4.2.22
   PRPP + Guanine -> PPi + H+ + GMP  (cytosol)
   Genes: BAABZL010000001_1_5466

5. guanosine:phosphate alpha-D-ribosyltransferase, EC 2.4.2.1
   Phosphate + Guanosine <-> Ribose 1-phosphate + Guanine  (cytosol)
   Genes: BAABZL010000001_1_3324 or BAABZL010000001_1_5288

6. inosine:phosphate alpha-D-ribosyltransferase, EC 2.4.2.1
   Phosphate + Inosine <-> Ribose 1-phosphate + HYXN  (cytosol)
   Genes: BAABZL010000001_1_3324 or BAABZL010000001_1_5288

7. Deoxyinosine:orthophosphate ribosyltransferase, EC 2.4.2.2, 2.4.2.4
   Phosphate + Deoxyinosine <-> HYXN + deoxyribose-1-phosphate  (cytosol)
   Genes: BAABZL010000001_1_2415 or BAABZL010000001_1_3324 or BAABZL010000001_1_5288

8. deoxyuridine:orthophosphate 2-deoxy-D-ribosyltransferase, EC 2.4.2.2, 2.4.2.4
   Phosphate + Deoxyuridine <-> Uracil + deoxyribose-1-phosphate  (cytosol)
   Genes: BAABZL010000001_1_2415 or BAABZL010000001_1_3324 or BAABZL010000001_1_5288

9. purine-nucleoside:phosphate ribosyltransferase, EC 2.4.2.1
   Phosphate + Nebularine <-> Ribose 1-phosphate + Purine  (cytosol)
   Genes: BAABZL010000001_1_3324 or BAABZL010000001_1_5288

10. N-Ribosylnicotinamide:orthophosphate ribosyltransferase, EC 2.4.2.1
   Phosphate + N-Ribosylnicotinamide -> H+ + Ribose 1-phosphate + Nicotinamide  (cytosol)
   Genes: BAABZL010000001_1_3324 or BAABZL010000001_1_5288

11. Nicotinate D-ribonucleoside:orthophosphate ribosyltransferase, EC 2.4.2.1
   Phosphate + Nicotinate D-ribonucleoside -> H+ + Ribose 1-phosphate + Niacin  (cytosol)
   Genes: BAABZL010000001_1_3324 or BAABZL010000001_1_5288

12. Xanthosine:orthophosphate ribosyltransferase, EC 2.4.2.1
   Phosphate + Xanthosine -> Ribose 1-phosphate + XAN  (cytosol)
   Genes: BAABZL010000001_1_3324 or BAABZL010000001_1_5288

13. XMP:pyrophosphate phosphoribosyltransferase, EC 2.4.2.22
   PRPP + XAN -> PPi + H+ + XMP  (cytosol)
   Genes: BAABZL010000001_1_601

Subsystem: xanthine and xanthosine salvage